One subsystem of EMBL GEMs Alistipes ihumii AP11, a genome-scale metabolic model of Alistipes ihumii AP11: 3 reactions and 2 genes.
The model file names no subsystems; reactions are grouped by the subsystem or pathway that their identifiers have in BiGG, VMH, KEGG or MetaCyc, so a group may be only a fragment of its pathway.

1. ACP1 FMN, EC 3.1.3.2
   FMN + H2O → Phosphate + Riboflavin  (cytosol)
   Genes: surE

2. GTP cyclohydrolase II
   GTP + 3 H2O → Formate + 2 H+ + Diphosphate + 2 5 Diamino 6 hydroxy 4 5 phosphoribosylamino pyrimidine  (cytosol)
   Genes: NQ491_RS02255

3. Diaminohydroxyphosphoribosylaminopyrimidine deaminase
   H+ + H2O + 2 5 Diamino 6 hydroxy 4 5 phosphoribosylamino pyrimidine → 5-Amino-6-(5'-phosphoribosylamino)uracil + Ammonium  (cytosol)

Subsystem: Riboflavin metabolism